Pentose phosphate pathway in an organism or community that the file does not name
Subsystem of SRR9274826.asm1 (Gibbons-Lab/2021_microbiome_course_data), a genome-scale metabolic model of an organism or community that the file does not name. It holds 14 reactions and 12 genes.
The model file names no subsystems; reactions are grouped by the subsystem or pathway that their identifiers have in BiGG, VMH, KEGG or MetaCyc, so a group may be only a fragment of its pathway.

- Sedoheptulose 1,7-bisphosphate <-> Dihydroxyacetone phosphate + D-Erythrose 4-phosphate in the cytosol. Sedoheptulose 1,7-bisphosphate D-glyceraldehyde-3-phosphate-lyase (EC 4.1.2.13), encoded by k141_46_191.
- Glyceraldehyde 3-phosphate + Sedoheptulose 7-phosphate <-> D-Erythrose 4-phosphate + D-Fructose 6-phosphate in the cytosol. Transaldolase (EC 2.2.1.2), encoded by k141_9_24.
- D-Erythrose 4-phosphate + D-Xylulose 5-phosphate <-> D-Fructose 6-phosphate + Glyceraldehyde 3-phosphate in the cytosol. Transketolase (EC 2.2.1.1), encoded by k141_9_25.
- Alpha-D-Ribose 5-phosphate + D-Xylulose 5-phosphate <-> Glyceraldehyde 3-phosphate + Sedoheptulose 7-phosphate in the cytosol. Transketolase (EC 2.2.1.1), encoded by k141_9_25.
- D-Glucose 6-phosphate + NADP+ <-> 6-phospho-D-glucono-1,5-lactone + H+ + NADPH in the cytosol. Glucose 6-phosphate dehydrogenase (EC 1.1.1.363, 1.1.1.49), encoded by k141_46_99.
- 6-phospho-D-glucono-1,5-lactone + H2O -> 6-Phospho-D-gluconate + H+ in the cytosol. 6-phosphogluconolactonase (EC 3.1.1.31), encoded by k141_46_101 or k141_46_99 or k141_51_45.
- 6-Phospho-D-gluconate -> 2-Dehydro-3-deoxy-D-gluconate 6-phosphate + H2O in the cytosol. 6-phosphogluconate dehydratase (EC 4.2.1.12), encoded by k141_26_6.
- 2-Dehydro-3-deoxy-D-gluconate 6-phosphate -> Glyceraldehyde 3-phosphate + Pyruvate in the cytosol. 2-dehydro-3-deoxy-phosphogluconate aldolase (EC 4.1.2.14, 4.1.2.55), no gene assigned.
- 6-Phospho-D-gluconate + NADP+ -> CO2 + NADPH + D-Ribulose 5-phosphate in the cytosol. Phosphogluconate dehydrogenase (EC 1.1.1.351, 1.1.1.44), encoded by k141_46_102.
- D-Ribulose 5-phosphate <-> D-Xylulose 5-phosphate in the cytosol. Ribulose 5-phosphate 3-epimerase (EC 5.1.3.1), encoded by k141_55_12.
- Phosphate + D-Xylulose 5-phosphate -> Acetyl phosphate + Glyceraldehyde 3-phosphate + H2O in the cytosol. Phosphoketolase (xylulose-5-phosphate utilizing), encoded by k141_52_21.
- Alpha-D-Ribose 5-phosphate <-> D-Ribulose 5-phosphate in the cytosol. Ribose-5-phosphate isomerase (EC 5.3.1.6), encoded by k141_47_110.
- D-Glucose 6-phosphate <-> Beta D glucose 6 phosphate in the cytosol. Glucose 6 phosphate isomerase (EC 5.1.3.15, 5.3.1.9), encoded by k141_66_8.
- Beta D glucose 6 phosphate + NADP+ -> 6-phospho-D-glucono-1,5-lactone + H+ + NADPH in the cytosol. Beta-D-Glucose-6-phosphate NADP+ 1-oxoreductase (EC 1.1.1.363, 1.1.1.49), encoded by k141_46_99.

Genes: k141_26_6, k141_46_191, k141_46_99, k141_66_8, k141_46_102, k141_46_101, k141_51_45, k141_52_21, k141_55_12, k141_47_110, k141_9_24, k141_9_25